Serine Biosynthesis in Shigella dysenteriae M131649
Subsystem of Shigella_dysenteriae_M131649_SEED_model (yw595/SEED), a genome-scale metabolic model of Shigella dysenteriae M131649. It holds 3 reactions and 3 genes.

reaction | equation | compartment | EC | gene rule | PMID
3-Phospho-D-glycerate:NAD+ 2-oxidoreductase | NAD + 3-Phosphoglycerate ⇌ NADH + H+ + 3-Phosphonooxypyruvate | cytosol | 1.1.1.95 | peg.3380 | -
3-Phosphoserine:2-oxoglutarate aminotransferase | 2-Oxoglutarate + phosphoserine ⇌ L-Glutamate + 3-Phosphonooxypyruvate | cytosol | 2.6.1.52 | peg.2169 | -
L-O-Phosphoserine phosphohydrolase | H2O + phosphoserine → Phosphate + L-Serine + H+ | cytosol | 3.1.3.3 | peg.2058 | -